Organism: Bos taurus
Category: Metabolite Pathway / Metabolic
Propagated by homology from SMP0026831

## Description
A triglyceride (TG, triacylglycerol, TAG, or triacylglyceride) is an ester derived from glycerol and three fatty acids. Triglycerides are the main constituents of body fat in humans and other animals, as well as vegetable fat. They are also present in the blood to enable the bidirectional transference of adipose fat and blood glucose from the liver, and are a major component of human skin oils. (Wikipedia) De novo biosynthesis of triglycerides is also known as the phosphatidic acid pathway, and it is mainly associated with the liver and adipose tissue. All membrane-localized enzymes are coloured dark green in the image. First, dihydroxyacetone phosphate (or glycerone phosphate) from glycolysis is used by the cytosolic enzyme glycerol-3-phosphate dehydrogenase [NAD(+)] to synthesize sn-glycerol 3-phosphate. Second, the mitochondrial outer membrane enzyme glycerol-3-phosphate acyltransferase esterifies an acyl-group to the sn-1 position of sn-glycerol 3-phosphate to form 1-acyl-sn-glycerol 3-phosphate (lysophosphatidic acid or LPA). The next three steps are localized to the endoplasmic reticulum membrane. The enzyme 1-acyl-sn-glycerol-3-phosphate acyltransferase converts LPA into phosphatidic acid (1,2-diacyl-sn-glycerol 3-phosphate) by esterifying an acyl-group to the sn-2 position of the glycerol backbone. Next, magnesium-dependent phosphatidate phosphatase catalyzes the conversion of phosphatidic acid into diacylglycerol. Last, the enzyme diacylglycerol O-acyltransferase synthesizes triacylglycerol from diacylglycerol and a fatty acyl-CoA.

## Reactions among these elements
1. Dihydroxyacetone phosphate + NADH => Glycerol 3-phosphate + NAD; catalyst: Glycerol-3-phosphate dehydrogenase [NAD(+)], cytoplasmic (GPD1)
2. Decanoyl-CoA + Glycerol 3-phosphate => Coenzyme A + LysoPA(10:0/0:0); catalyst: Glycerol-3-phosphate acyltransferase (GNPAT), glycerol-3-phosphate acyltransferase
3. LysoPA(10:0/0:0) + Lauroyl-CoA => Coenzyme A + PA(10:0/12:0); catalyst: 1-Acyl-sn-glycerol-3-phosphate acyltransferase (AGPAT1)
4. PA(10:0/12:0) + Water => DG(10:0/12:0/0:0) + Phosphate; catalyst: Phosphatidate phosphatase
5. DG(10:0/12:0/0:0) + Docosanoyl-CoA => TG(10:0/12:0/22:0) + Coenzyme A; catalyst: Diacylglycerol O-acyltransferase

## Proteins
Glycerol-3-phosphate dehydrogenase [NAD(+)], cytoplasmic (GPD1, Q5EA88)

## Metabolites
Coenzyme A; Decanoyl-CoA; DG(10:0/12:0/0:0); Dihydroxyacetone phosphate; Docosanoyl-CoA; Glycerol 3-phosphate; Hydrogen Ion; Lauroyl-CoA; LysoPA(10:0/0:0); NAD; NADH; PA(10:0/12:0); Phosphate; TG(10:0/12:0/22:0); Water

## References
PMID 16305752, PMID 16276094, PMID 11860120, PMID 19393038, PMID 11827942, PMID 12077321

Pathway: De Novo Triacylglycerol Biosynthesis TG(10:0/12:0/22:0) (SMP0158653)